A KEGG organism pathway
Organism: Muribaculum gordoncarteri (Prokaryotes > Bacteria > Bacteroidota > Muribaculum)
The steps and any description are KEGG's general ones. This genome's genes are matched to them by orthology.

[Reaction sequence 1]
1. IMP => Xanthosine 5'-phosphate. IMP + NAD+ + H2O <=> Xanthosine 5'-phosphate + NADH + H+ (R01130, EC 1.1.1.205). Catalysed by IMP dehydrogenase: guaB (E7746_04025).
2. Xanthosine 5'-phosphate => GMP. ATP + Xanthosine 5'-phosphate + Ammonia <=> AMP + Diphosphate + GMP (R01230, EC 6.3.5.2). Catalysed by GMP synthase (glutamine-hydrolysing): guaA (E7746_10600). Alternatively: ATP + Xanthosine 5'-phosphate + L-Glutamine + H2O <=> AMP + Diphosphate + GMP + L-Glutamate (R01231, EC 6.3.5.2). Catalysed by GMP synthase (glutamine-hydrolysing): guaA.
3. GMP <=> GDP. ATP + GMP <=> ADP + GDP (R00332, EC 2.7.4.8). Catalysed by guanylate kinase: E7746_05230.
4. GDP <=> GTP. ATP + GDP <=> ADP + GTP (R00330, EC 2.7.4.6). Catalysed by nucleoside-diphosphate kinase: E7746_08435.

[Reaction sequence 2]
1. UMP <=> UDP. ATP + UMP <=> ADP + UDP (R00158, EC 2.7.4.22). Catalysed by uridylate kinase: E7746_12210.
2. UDP <=> UTP. ATP + UDP <=> ADP + UTP (R00156, EC 2.7.4.6). Catalysed by nucleoside-diphosphate kinase: E7746_08435.
3. UTP => CTP. ATP + UTP + Ammonia <=> ADP + Orthophosphate + CTP (R00571, EC 6.3.4.2). Catalysed by CTP synthase: E7746_13805. Alternatively: ATP + UTP + L-Glutamine + H2O <=> ADP + Orthophosphate + CTP + L-Glutamate (R00573, EC 6.3.4.2). Catalysed by CTP synthase: E7746_13805.
4. CTP <=> CDP. ATP + CDP <=> ADP + CTP (R00570, EC 2.7.4.6). Catalysed by nucleoside-diphosphate kinase: E7746_08435.

[Reaction sequence 3]
1. IMP => N6-(1,2-Dicarboxyethyl)-AMP. GTP + IMP + L-Aspartate <=> GDP + Orthophosphate + N6-(1,2-Dicarboxyethyl)-AMP (R01135, EC 6.3.4.4). Catalysed by adenylosuccinate synthase: E7746_03010.
2. N6-(1,2-Dicarboxyethyl)-AMP => AMP. N6-(1,2-Dicarboxyethyl)-AMP <=> Fumarate + AMP (R01083, EC 4.3.2.2). Catalysed by adenylosuccinate lyase: purB (E7746_13420).
3. AMP <=> ADP. ATP + AMP <=> 2 ADP (R00127, EC 2.7.4.3). Catalysed by adenylate kinase: E7746_07575.
4. ADP <=> ATP. ATP + NDP <=> ADP + Nucleoside triphosphate (R00331, EC 2.7.4.6). Catalysed by nucleoside-diphosphate kinase: E7746_08435.

[Reaction sequence 4]
1. ADP => dADP. dADP + Thioredoxin disulfide + H2O <=> Thioredoxin + ADP (R02017, EC 1.17.4.1). Catalysed by ribonucleoside-diphosphate reductase alpha chain: E7746_02945.
2. dADP <=> dATP. ATP + dADP <=> ADP + dATP (R01137, EC 2.7.4.6). Catalysed by nucleoside-diphosphate kinase: E7746_08435.
3. New starting compound: GDP => dGDP. dGDP + Thioredoxin disulfide + H2O <=> GDP + Thioredoxin (R02019, EC 1.17.4.1). Catalysed by ribonucleoside-diphosphate reductase alpha chain: E7746_02945.
4. dGDP <=> dGTP. ATP + dGDP <=> ADP + dGTP (R01857, EC 2.7.4.6). Catalysed by nucleoside-diphosphate kinase: E7746_08435.
5. New starting compound: CDP => dCDP. dCDP + Thioredoxin disulfide + H2O <=> Thioredoxin + CDP (R02024, EC 1.17.4.1). Catalysed by ribonucleoside-diphosphate reductase alpha chain: E7746_02945.
6. dCDP <=> dCTP. ATP + dCDP <=> ADP + dCTP (R02326, EC 2.7.4.6). Catalysed by nucleoside-diphosphate kinase: E7746_08435.
7. New starting compound: UDP <=> dUDP. dUDP + Thioredoxin disulfide + H2O <=> Thioredoxin + UDP (R02018, EC 1.17.4.1). Catalysed by ribonucleoside-diphosphate reductase alpha chain: E7746_02945.
8. dUDP <=> dUTP. ATP + dUDP <=> ADP + dUTP (R02331, EC 2.7.4.6). Catalysed by nucleoside-diphosphate kinase: E7746_08435.

[Reaction sequence 5 (genes listed for only part of it)]
1. UDP <=> dUDP. Reaction R02018 (E7746_02945), as in step 7 of reaction sequence 4.
2. dUDP <=> dUTP. Reaction R02331 (E7746_08435), as in step 8 of reaction sequence 4.
3. dUTP => dUMP. dUTP + H2O <=> dUMP + Diphosphate (R02100, EC 3.6.1.23). Catalysed by dUTP diphosphatase: E7746_09040.
4. dUMP => dTMP. dUMP + 5,10-Methylenetetrahydrofolate <=> Dihydrofolate + dTMP (R02101, EC 2.1.1.45). Catalysed by thymidylate synthase: E7746_06760, E7746_13465.
5. dTMP => dTDP. Reaction R02094. No gene is listed for this step.
6. dTDP <=> dTTP. ATP + dTDP <=> ADP + dTTP (R02093, EC 2.7.4.6). Catalysed by nucleoside-diphosphate kinase: E7746_08435.

[Reaction sequence 6 (genes listed for only part of it)]
1. AMP => IMP. Reaction R00181. No gene is listed for this step.
2. IMP => Inosine. IMP + H2O <=> Inosine + Orthophosphate (R01126, EC 3.1.3.5). Catalysed by 5'/3'-nucleotidase: surE (E7746_10465); 5'-nucleotidase / UDP-sugar diphosphatase: E7746_06335.
3. From the substrate of step 1: AMP => Adenosine. AMP + H2O <=> Adenosine + Orthophosphate (R00183, EC 3.1.3.5). Catalysed by 5'/3'-nucleotidase: surE; 5'-nucleotidase / UDP-sugar diphosphatase: E7746_06335.
4. Adenosine => Inosine. Adenosine + H2O <=> Inosine + Ammonia (R01560, EC 3.5.4.4). Catalysed by purine-nucleoside/S-methyl-5'-thioadenosine phosphorylase / adenosine deaminase: pgeF (E7746_10965).
5. Inosine <=> Hypoxanthine. Inosine + Orthophosphate <=> Hypoxanthine + alpha-D-Ribose 1-phosphate (R01863, EC 2.4.2.1). Catalysed by purine-nucleoside phosphorylase: E7746_04710; purine-nucleoside/S-methyl-5'-thioadenosine phosphorylase / adenosine deaminase: pgeF.
6. Hypoxanthine => Xanthine. Reaction R01768 or R01769. No gene is listed for this step.
7. Xanthine => Urate. Reaction R02103 or R02107. No gene is listed for this step.

[Reaction sequence 7 (genes listed for only part of it)]
1. GMP => Guanosine. GMP + H2O <=> Guanosine + Orthophosphate (R01227, EC 3.1.3.5). Catalysed by 5'/3'-nucleotidase: surE; 5'-nucleotidase / UDP-sugar diphosphatase: E7746_06335.
2. Guanosine <=> Guanine. Guanosine + Orthophosphate <=> Guanine + alpha-D-Ribose 1-phosphate (R02147, EC 2.4.2.1). Catalysed by purine-nucleoside phosphorylase: E7746_04710; purine-nucleoside/S-methyl-5'-thioadenosine phosphorylase / adenosine deaminase: pgeF.
3. Guanine => Xanthine. Guanine + H2O <=> Xanthine + Ammonia (R01676, EC 3.5.4.3). Catalysed by guanine deaminase: E7746_05620.
4. Xanthine => Urate. Reaction R02103 or R02107. No gene is listed for this step.

[Further reactions]
* Adenine <=> AMP. AMP + Diphosphate <=> Adenine + 5-Phospho-alpha-D-ribose 1-diphosphate (R00190, EC 2.4.2.7). Catalysed by adenine phosphoribosyltransferase: E7746_12865.
* Hypoxanthine => IMP. IMP + Diphosphate <=> Hypoxanthine + 5-Phospho-alpha-D-ribose 1-diphosphate (R01132, EC 2.4.2.8). Catalysed by hypoxanthine phosphoribosyltransferase: hpt (E7746_07570).
* dGTP => Deoxyguanosine. dGTP + H2O <=> Deoxyguanosine + Triphosphate (R01856, EC 3.1.5.1). Catalysed by dGTPase: dgt (E7746_09010).
* dGMP => Deoxyguanosine. dGMP + H2O <=> Deoxyguanosine + Orthophosphate (R01968, EC 3.1.3.5). Catalysed by 5'/3'-nucleotidase: surE; 5'-nucleotidase / UDP-sugar diphosphatase: E7746_06335.
* Deoxyguanosine <=> Guanine. Deoxyguanosine + Orthophosphate <=> Guanine + 2-Deoxy-D-ribose 1-phosphate (R01969, EC 2.4.2.1). Catalysed by purine-nucleoside phosphorylase: E7746_04710.
* Guanine => GMP. GMP + Diphosphate <=> Guanine + 5-Phospho-alpha-D-ribose 1-diphosphate (R01229, EC 2.4.2.8). Catalysed by hypoxanthine phosphoribosyltransferase: hpt.
* dGMP <=> dGDP. ATP + dGMP <=> ADP + dGDP (R02090, EC 2.7.4.8). Catalysed by guanylate kinase: E7746_05230.
* Uracil => UMP. UMP + Diphosphate <=> Uracil + 5-Phospho-alpha-D-ribose 1-diphosphate (R00966, EC 2.4.2.9). Catalysed by uracil phosphoribosyltransferase: E7746_12410.
* UMP => Uridine. UMP + H2O <=> Uridine + Orthophosphate (R00963, EC 3.1.3.5). Catalysed by 5'/3'-nucleotidase: surE; 5'-nucleotidase / UDP-sugar diphosphatase: E7746_06335.
* Uridine => UMP. ATP + Uridine <=> ADP + UMP (R00964, EC 2.7.1.48). Catalysed by uridine kinase: E7746_03845, E7746_12565.
* Uridine => UMP. GTP + Uridine <=> GDP + UMP (R00968, EC 2.7.1.48). Catalysed by uridine kinase: E7746_03845, E7746_12565.
* Uridine <=> Uracil. Uridine + Orthophosphate <=> Uracil + alpha-D-Ribose 1-phosphate (R01876, EC 2.4.2.3). Catalysed by uridine phosphorylase: E7746_03565.
* CMP => Cytidine. CMP + H2O <=> Cytidine + Orthophosphate (R00511, EC 3.1.3.5). Catalysed by 5'/3'-nucleotidase: surE; 5'-nucleotidase / UDP-sugar diphosphatase: E7746_06335.
* Cytidine => CMP. ATP + Cytidine <=> ADP + CMP (R00513, EC 2.7.1.48). Catalysed by uridine kinase: E7746_03845, E7746_12565.
* CMP <=> CDP. ATP + CMP <=> ADP + CDP (R00512, EC 2.7.4.25). Catalysed by CMP/dCMP kinase: E7746_04170.
* Cytidine => CMP. GTP + Cytidine <=> GDP + CMP (R00517, EC 2.7.1.48). Catalysed by uridine kinase: E7746_03845, E7746_12565.
* Cytidine => Uridine. Cytidine + H2O <=> Uridine + Ammonia (R01878, EC 3.5.4.5). Catalysed by cytidine deaminase: E7746_10710.
* dCMP => dUMP. dCMP + H2O <=> dUMP + Ammonia (R01663, EC 3.5.4.12). Catalysed by dCMP deaminase: E7746_09670.
* dUMP => Deoxyuridine. dUMP + H2O <=> Deoxyuridine + Orthophosphate (R02102, EC 3.1.3.5). Catalysed by 5'/3'-nucleotidase: surE; 5'-nucleotidase / UDP-sugar diphosphatase: E7746_06335.
* Deoxyuridine => dUMP. ATP + Deoxyuridine <=> ADP + dUMP (R02099, EC 2.7.1.21). Catalysed by thymidine kinase: E7746_10525.
* dCMP => Deoxycytidine. dCMP + H2O <=> Deoxycytidine + Orthophosphate (R01664, EC 3.1.3.5). Catalysed by 5'/3'-nucleotidase: surE; 5'-nucleotidase / UDP-sugar diphosphatase: E7746_06335.
* dCMP <=> dCDP. ATP + dCMP <=> ADP + dCDP (R01665, EC 2.7.4.25). Catalysed by CMP/dCMP kinase: E7746_04170.
* Deoxycytidine => Deoxyuridine. Deoxycytidine + H2O <=> Deoxyuridine + Ammonia (R02485, EC 3.5.4.5). Catalysed by cytidine deaminase: E7746_10710.
* dTMP => Thymidine. dTMP + H2O <=> Thymidine + Orthophosphate (R01569, EC 3.1.3.5). Catalysed by 5'/3'-nucleotidase: surE; 5'-nucleotidase / UDP-sugar diphosphatase: E7746_06335.
* Thymidine => dTMP. ATP + Thymidine <=> ADP + dTMP (R01567, EC 2.7.1.21). Catalysed by thymidine kinase: E7746_10525.
* dTTP => dTMP. dTTP + H2O <=> dTMP + Diphosphate (R11323, EC 3.6.1.-). Catalysed by nucleoside triphosphate pyrophosphatase: maf (E7746_08465).
* Adenosine <=> Adenine. Adenosine + Orthophosphate <=> Adenine + alpha-D-Ribose 1-phosphate (R01561, EC 2.4.2.1). Catalysed by purine-nucleoside phosphorylase: E7746_04710; purine-nucleoside/S-methyl-5'-thioadenosine phosphorylase / adenosine deaminase: pgeF.
* Xanthine => Xanthosine 5'-phosphate. Xanthosine 5'-phosphate + Diphosphate <=> Xanthine + 5-Phospho-alpha-D-ribose 1-diphosphate (R02142, EC 2.4.2.8). Catalysed by hypoxanthine phosphoribosyltransferase: hpt.
* Xanthosine 5'-phosphate => Xanthosine. Xanthosine 5'-phosphate + H2O <=> Xanthosine + Orthophosphate (R02719, EC 3.1.3.5). Catalysed by 5'/3'-nucleotidase: surE; 5'-nucleotidase / UDP-sugar diphosphatase: E7746_06335.
* Xanthosine <=> Xanthine. Xanthosine + Orthophosphate <=> Xanthine + alpha-D-Ribose 1-phosphate (R02297, EC 2.4.2.1). Catalysed by purine-nucleoside phosphorylase: E7746_04710.
* ATP => dATP. ATP + Formate <=> dATP + CO2 + H2O (R11634, EC 1.1.98.6). Catalysed by ribonucleoside-triphosphate reductase (formate): E7746_04600.
* GTP => dGTP. GTP + Formate <=> dGTP + CO2 + H2O (R11633, EC 1.1.98.6). Catalysed by ribonucleoside-triphosphate reductase (formate): E7746_04600.
* UTP => UMP. UTP + H2O <=> UMP + Diphosphate (R00662, EC 3.6.1.-). Catalysed by nucleoside triphosphate pyrophosphatase: maf.
* UTP => dUTP. UTP + Formate <=> dUTP + CO2 + H2O (R11635, EC 1.1.98.6). Catalysed by ribonucleoside-triphosphate reductase (formate): E7746_04600.
* CTP => CMP. CTP + H2O <=> CMP + Diphosphate (R00515, EC 3.6.1.-). Catalysed by nucleoside triphosphate pyrophosphatase: maf.
* CTP => dCTP. CTP + Formate <=> dCTP + CO2 + H2O (R11636, EC 1.1.98.6). Catalysed by ribonucleoside-triphosphate reductase (formate): E7746_04600.
* XTP => Xanthosine 5'-phosphate. XTP + H2O <=> Xanthosine 5'-phosphate + Diphosphate (R02720, EC 3.6.1.66). Catalysed by XTP/dITP diphosphohydrolase: E7746_12895.
* dIDP <=> dITP. ATP + dIDP <=> ADP + dITP (R03530, EC 2.7.4.6). Catalysed by nucleoside-diphosphate kinase: E7746_08435.
* dITP => 2'-Deoxyinosine 5'-phosphate. dITP + H2O <=> 2'-Deoxyinosine 5'-phosphate + Diphosphate (R03531, EC 3.6.1.66). Catalysed by XTP/dITP diphosphohydrolase: E7746_12895.
* 2'-Deoxyinosine 5'-phosphate => Deoxyinosine. 2'-Deoxyinosine 5'-phosphate + H2O <=> Deoxyinosine + Orthophosphate (R12958, EC 3.1.3.5). Catalysed by 5'/3'-nucleotidase: surE; 5'-nucleotidase / UDP-sugar diphosphatase: E7746_06335.
* Deoxyinosine <=> Hypoxanthine. Deoxyinosine + Orthophosphate <=> Hypoxanthine + 2-Deoxy-D-ribose 1-phosphate (R02748, EC 2.4.2.1). Catalysed by purine-nucleoside phosphorylase: E7746_04710.
* IDP <=> ITP. ATP + IDP <=> ADP + ITP (R00722, EC 2.7.4.6). Catalysed by nucleoside-diphosphate kinase: E7746_08435.
* dAMP <=> dADP. ATP + dAMP <=> ADP + dADP (R01547, EC 2.7.4.3). Catalysed by adenylate kinase: E7746_07575.
* dAMP => Deoxyadenosine. dAMP + H2O <=> Deoxyadenosine + Orthophosphate (R02088, EC 3.1.3.5). Catalysed by 5'/3'-nucleotidase: surE; 5'-nucleotidase / UDP-sugar diphosphatase: E7746_06335.
* Deoxyadenosine <=> Adenine. Deoxyadenosine + Orthophosphate <=> Adenine + 2-Deoxy-D-ribose 1-phosphate (R02557, EC 2.4.2.1). Catalysed by purine-nucleoside phosphorylase: E7746_04710.

This pathway is Nucleotide metabolism - Muribaculum gordoncarteri.
KEGG pathway mgod01232
Class: Pathway map

[Modules complete in this genome]
* Adenine ribonucleotide biosynthesis, IMP => ADP,ATP (M00049)
* Guanine ribonucleotide biosynthesis, IMP => GDP,GTP (M00050)
* Pyrimidine ribonucleotide biosynthesis, UMP => UDP/UTP,CDP/CTP (M00052)
